AAA028G02_SEED_model (celawson87/reverseEcology): Glycolysis / Gluconeogenesis
Organism: an organism or community that the file does not name
8 reactions and 11 genes.
The model file names no subsystems; reactions are grouped by the subsystem or pathway that their identifiers have in BiGG, VMH, KEGG or MetaCyc, so a group may be only a fragment of its pathway.

reaction | equation | compartment | EC | gene rule | PMID
rxn00459_c0: 2-Phospho-D-glycerate hydro-lyase | 2-Phospho-D-glycerate <=> H2O + Phosphoenolpyruvate | cytosol_0 | 4.2.1.11 | AAA028G02_CDS_458 | -
rxn00506_c0: Acetaldehyde:NAD+ oxidoreductase | H2O + NAD + Acetaldehyde => 2 H+ + NADH + Acetate | cytosol_0 | 1.2.1.3 | AAA028G02_CDS_1155 or AAA028G02_CDS_1154 | -
rxn00175_c0: Acetate:CoA ligase (AMP-forming) | H+ + ATP + Acetate + CoA <=> AMP + PPi + Acetyl-CoA | cytosol_0 | 6.2.1.1 | AAA028G02_CDS_665 | -
rxn01871_c0: acetyl-CoA:enzyme N6-(dihydrolipoyl)lysine S-acetyltransferase | Dihydrolipoamide + Acetyl-CoA <=> CoA + S-Acetyldihydrolipoamide | cytosol_0 | 2.3.1.12 | AAA028G02_CDS_349 | -
rxn00499_c0: (S)-Lactate:NAD+ oxidoreductase | L-Lactate + NAD <=> H+ + Pyruvate + NADH | cytosol_0 | 1.1.1.27 | AAA028G02_CDS_219 | -
rxn00011_c0: pyruvate:thiamin diphosphate acetaldehydetransferase | H+ + Pyruvate + TPP => 2-Hydroxyethyl-ThPP + CO2 | cytosol_0 | 2.2.1.6 | (AAA028G02_CDS_720 or AAA028G02_CDS_27) and AAA028G02_CDS_721 | -
rxn00305_c0: GTP:oxaloacetate carboxy-lyase (transphosphorylating) | H+ + Oxaloacetate + GTP => CO2 + Phosphoenolpyruvate + GDP | cytosol_0 | 4.1.1.32 | AAA028G02_CDS_210 | -
rxn01106_c0: 2-Phospho-D-glycerate 2,3-phosphomutase | 2-Phospho-D-glycerate <=> 3-Phosphoglycerate | cytosol_0 | 5.4.2.4 | AAA028G02_CDS_526 | -

Genes: AAA028G02_CDS_458, AAA028G02_CDS_1155, AAA028G02_CDS_1154, AAA028G02_CDS_219, AAA028G02_CDS_210, AAA028G02_CDS_720, AAA028G02_CDS_27, AAA028G02_CDS_721, AAA028G02_CDS_665, AAA028G02_CDS_349, AAA028G02_CDS_526